modelSCE_COL (edkerk/pcSecYeastSpecies): Transport (part 43 of 50)
Organism: Saccharomyces cerevisiae S288C
9744 reactions and 290 genes.
The model file names no subsystems; reactions are grouped by the subsystem or pathway that their identifiers have in BiGG, VMH, KEGG or MetaCyc, so a group may be only a fragment of its pathway.

reaction | equation | compartment | EC | gene rule | PMID
YEL036C_export_sp_to_c: YEL036C_export sp to cytosol | YEL036C_sp [endoplasmic reticulum] → YEL036C_sp [cytoplasm] | several | - | - | -
YEL036C_ERADM_sec_Sbh1p_Sss1p_Ssh1p_Cdc48p_Ubx2p_Ufd1p_Npl4p_complex | 8 Ubiquitin_for_Transfer [cytoplasm] + YEL036C_misf_G5 [endoplasmic reticulum] → 8 Ubiquitin [cytoplasm] + YEL036C_misf_G6 [cytoplasm] | several | - | - | -
YEL036C_COPII_ERGL_sec_Sec13p_Sec31p_Sec16p_Sed4p_Sec5p_Sec17p_complex: YEL036C_COPII_common_ERGLA_Sec12p_Sar1p_Sec23p_Sec24p_Erv29p COPII formation | YEL036C_COP_coated [endoplasmic reticulum] → YEL036C_COP_coated [cytoplasm] | several | - | - | -
YEL036C_COPII_ERGL_sec_Ypt1p_Uso1p_bug1p_Bet3p_Bet5p_Trs20p_Trs23p_Trs31p_Trs33p_complex: YEL036C_COPII_common_ERGLA_Ypt1p_Uso1p_bug1p_Bet3p_Bet5p_Trs20p_Trs23p_Trs31p_Trs33p COPII fusion | H2O [cytoplasm] + GTP [cytoplasm] + YEL036C_COP_coated [cytoplasm] → H+ [cytoplasm] + phosphate [cytoplasm] + GDP [cytoplasm] + YEL036C [Golgi] | several | - | - | -
YEL036C_GLER_COPI_formation_sec_Arf1p_Gea1p_Gea2p_Rer1p_Erd2p_Cop1p_Sec26p_Sec27p_Sec21p_Ret2p_Sec28p_Ret3p_complex: YEL036C mature GLER COPI formation Arf1p Gea1p Gea2p Rer1p Erd2p Cop1p Sec26p Sec27p Sec21p Ret2p Sec28p Ret3p | 2 H2O [cytoplasm] + 2 GTP [cytoplasm] + YEL036C_mature [Golgi] → 2 H+ [cytoplasm] + 2 phosphate [cytoplasm] + 2 GDP [cytoplasm] + YEL036C_mature_COPI_G1 [cytoplasm] | several | - | - | -
YEL036C_GLER_COPI_uncoating_and_fission_sec_Rer1p_Ret2p_Cop1p_Sec27p_Sec21p_Bet1p_complex: YEL036C mature GLER COPI uncoating and fission Rer1p Ret2p Cop1p Sec27p Sec21p Bet1p | YEL036C_mature_COPI_G1 [cytoplasm] → YEL036C_mature [endoplasmic reticulum] | several | - | - | -
YEL036C_GLER3_Final_demand: YEL036C_mature_GLER3_final demand | YEL036C_mature [endoplasmic reticulum] → YEL036C_folding [endoplasmic reticulum membrane] | several | - | - | -
YER001W_co_translation_TC_sec_SPC_complex: YER001W Signal peptidase | H2O [cytoplasm] + YER001W_translocate_3 [cytoplasm] → YER001W [endoplasmic reticulum] + YER001W_sp [endoplasmic reticulum] | several | - | - | -
YER001W_export_sp_to_c: YER001W_export sp to cytosol | YER001W_sp [endoplasmic reticulum] → YER001W_sp [cytoplasm] | several | - | - | -
YER001W_ERADL_sec_Sbh1p_Sss1p_Ssh1p_Cdc48p_Ubx2p_Ufd1p_Npl4p_complex: YER001W_M9_Survaliancecplx formation of misfoled protein_Yos9p_Hrd1p_Hrd3p | 8 Ubiquitin_for_Transfer [cytoplasm] + YER001W_M9_misf_G5 [endoplasmic reticulum] → 8 Ubiquitin [cytoplasm] + YER001W_M9_misf_G6 [cytoplasm] | several | - | - | -
YER001W_ERAD7A_sec_Dsk2p_Rad23p_Png1p_Uba1p_complex: YER001W M9 ERAD sec Dsk2p Rad23p Png1p Uba1p complex | YER001W_M9_misf_G6 [cytoplasm] → 8 N-acetyl-alpha-D-glucosamine 1-phosphate [cytoplasm] + 28 D-mannose [endoplasmic reticulum] + YER001W_misfolding [cytoplasm] | several | - | - | -
YER001W_COPII_ERGL_sec_Sec13p_Sec31p_Sec16p_Sed4p_Sec5p_Sec17p_complex: YER001W_M8_COPII_common_ERGLA_Sec12p_Sar1p_Sec23p_Sec24p_Erv29p COPII formation | YER001W_M8_COP_coated [endoplasmic reticulum] → YER001W_M8_COP_coated [cytoplasm] | several | - | - | -
YER001W_COPII_ERGL_sec_Ypt1p_Uso1p_bug1p_Bet3p_Bet5p_Trs20p_Trs23p_Trs31p_Trs33p_complex: YER001W_M8_COPII_common_ERGLA_Ypt1p_Uso1p_bug1p_Bet3p_Bet5p_Trs20p_Trs23p_Trs31p_Trs33p COPII fusion | H2O [cytoplasm] + GTP [cytoplasm] + YER001W_M8_COP_coated [cytoplasm] → H+ [cytoplasm] + phosphate [cytoplasm] + GDP [cytoplasm] + YER001W_M8 [Golgi] | several | - | - | -
YER001W_transportFromGolgiToOthercompartment: YER001W M8 GNG G4 mature transportFromGolgiToOthercompartment | YER001W_M8_GNG_G4_mature [Golgi] → YER001W_folding [Golgi membrane] | several | - | - | -
YER019C_A_Post_translation_PSTA_sec_BIP_NEFS_complex | 2 H2O [cytoplasm] + 2 ATP [cytoplasm] + YER019C_A_translocate_3 [cytoplasm] → 2 H+ [cytoplasm] + 2 phosphate [cytoplasm] + 2 ADP [cytoplasm] + YER019C_A [endoplasmic reticulum] | several | - | - | -
YER019C_A_ERADM_sec_Sbh1p_Sss1p_Ssh1p_Cdc48p_Ubx2p_Ufd1p_Npl4p_complex | 8 Ubiquitin_for_Transfer [cytoplasm] + YER019C_A_misf_G5 [endoplasmic reticulum] → 8 Ubiquitin [cytoplasm] + YER019C_A_misf_G6 [cytoplasm] | several | - | - | -
YER019C_A_COPII_ERGL_sec_Sec13p_Sec31p_Sec16p_Sed4p_Sec5p_Sec17p_complex: YER019C_A_COPII_common_ERGLA_Sec12p_Sar1p_Sec23p_Sec24p_Erv29p COPII formation | YER019C_A_COP_coated [endoplasmic reticulum] → YER019C_A_COP_coated [cytoplasm] | several | - | - | -
YER019C_A_COPII_ERGL_sec_Ypt1p_Uso1p_bug1p_Bet3p_Bet5p_Trs20p_Trs23p_Trs31p_Trs33p_complex: YER019C_A_COPII_common_ERGLA_Ypt1p_Uso1p_bug1p_Bet3p_Bet5p_Trs20p_Trs23p_Trs31p_Trs33p COPII fusion | H2O [cytoplasm] + GTP [cytoplasm] + YER019C_A_COP_coated [cytoplasm] → H+ [cytoplasm] + phosphate [cytoplasm] + GDP [cytoplasm] + YER019C_A [Golgi] | several | - | - | -
YER019C_A_GLER_COPI_formation_sec_Arf1p_Gea1p_Gea2p_Rer1p_Erd2p_Cop1p_Sec26p_Sec27p_Sec21p_Ret2p_Sec28p_Ret3p_complex: YER019C A mature GLER COPI formation Arf1p Gea1p Gea2p Rer1p Erd2p Cop1p Sec26p Sec27p Sec21p Ret2p Sec28p Ret3p | 2 H2O [cytoplasm] + 2 GTP [cytoplasm] + YER019C_A_mature [Golgi] → 2 H+ [cytoplasm] + 2 phosphate [cytoplasm] + 2 GDP [cytoplasm] + YER019C_A_mature_COPI_G1 [cytoplasm] | several | - | - | -
YER019C_A_GLER_COPI_uncoating_and_fission_sec_Rer1p_Ret2p_Cop1p_Sec27p_Sec21p_Bet1p_complex: YER019C A mature GLER COPI uncoating and fission Rer1p Ret2p Cop1p Sec27p Sec21p Bet1p | YER019C_A_mature_COPI_G1 [cytoplasm] → YER019C_A_mature [endoplasmic reticulum] | several | - | - | -
YER019C_A_GLER3_Final_demand: YER019C_A_mature_GLER3_final demand | YER019C_A_mature [endoplasmic reticulum] → YER019C_A_folding [endoplasmic reticulum membrane] | several | - | - | -
YER083C_Post_translation_PSTA_sec_BIP_NEFS_complex | 7 H2O [cytoplasm] + 7 ATP [cytoplasm] + YER083C_translocate_3 [cytoplasm] → 7 H+ [cytoplasm] + 7 phosphate [cytoplasm] + 7 ADP [cytoplasm] + YER083C [endoplasmic reticulum] | several | - | - | -
YER083C_ERADM_sec_Sbh1p_Sss1p_Ssh1p_Cdc48p_Ubx2p_Ufd1p_Npl4p_complex: YER083C M9 ERADM sec Sbh1p Sss1p Ssh1p Cdc48p Ubx2p Ufd1p Npl4p complex | 8 Ubiquitin_for_Transfer [cytoplasm] + YER083C_M9_misf_G5 [endoplasmic reticulum] → 8 Ubiquitin [cytoplasm] + YER083C_M9_misf_G6 [cytoplasm] | several | - | - | -
YER083C_ERAD7A_sec_Dsk2p_Rad23p_Png1p_Uba1p_complex: YER083C M9 ERAD sec Dsk2p Rad23p Png1p Uba1p complex | YER083C_M9_misf_G6 [cytoplasm] → 4 N-acetyl-alpha-D-glucosamine 1-phosphate [cytoplasm] + 14 D-mannose [endoplasmic reticulum] + YER083C_misfolding [cytoplasm] | several | - | - | -
YER083C_COPII_ERGL_sec_Sec13p_Sec31p_Sec16p_Sed4p_Sec5p_Sec17p_complex: YER083C_M8_COPII_common_ERGLA_Sec12p_Sar1p_Sec23p_Sec24p_Erv29p COPII formation | YER083C_M8_COP_coated [endoplasmic reticulum] → YER083C_M8_COP_coated [cytoplasm] | several | - | - | -
YER083C_COPII_ERGL_sec_Ypt1p_Uso1p_bug1p_Bet3p_Bet5p_Trs20p_Trs23p_Trs31p_Trs33p_complex: YER083C_M8_COPII_common_ERGLA_Ypt1p_Uso1p_bug1p_Bet3p_Bet5p_Trs20p_Trs23p_Trs31p_Trs33p COPII fusion | H2O [cytoplasm] + GTP [cytoplasm] + YER083C_M8_COP_coated [cytoplasm] → H+ [cytoplasm] + phosphate [cytoplasm] + GDP [cytoplasm] + YER083C_M8 [Golgi] | several | - | - | -
YER083C_GLER_COPI_formation_sec_Arf1p_Gea1p_Gea2p_Rer1p_Erd2p_Cop1p_Sec26p_Sec27p_Sec21p_Ret2p_Sec28p_Ret3p_complex: YER083C M8 GNG G4 mature GLER COPI formation Arf1p Gea1p Gea2p Rer1p Erd2p Cop1p Sec26p Sec27p Sec21p Ret2p Sec28p Ret3p | 2 H2O [cytoplasm] + 2 GTP [cytoplasm] + YER083C_M8_GNG_G4_mature [Golgi] → 2 H+ [cytoplasm] + 2 phosphate [cytoplasm] + 2 GDP [cytoplasm] + YER083C_M8_GNG_G4_mature_COPI_G1 [cytoplasm] | several | - | - | -
YER083C_GLER_COPI_uncoating_and_fission_sec_Rer1p_Ret2p_Cop1p_Sec27p_Sec21p_Bet1p_complex: YER083C M8 GNG G4 mature GLER COPI uncoating and fission Rer1p Ret2p Cop1p Sec27p Sec21p Bet1p | YER083C_M8_GNG_G4_mature_COPI_G1 [cytoplasm] → YER083C_mature [endoplasmic reticulum] | several | - | - | -
YER083C_GLER3_Final_demand: YER083C_M8_GNG_G4_mature_GLER3_final demand | YER083C_mature [endoplasmic reticulum] → YER083C_folding [endoplasmic reticulum membrane] | several | - | - | -
YER087C_B_Post_translation_PSTA_sec_BIP_NEFS_complex | 2 H2O [cytoplasm] + 2 ATP [cytoplasm] + YER087C_B_translocate_3 [cytoplasm] → 2 H+ [cytoplasm] + 2 phosphate [cytoplasm] + 2 ADP [cytoplasm] + YER087C_B [endoplasmic reticulum] | several | - | - | -
YER087C_B_ERADM_sec_Sbh1p_Sss1p_Ssh1p_Cdc48p_Ubx2p_Ufd1p_Npl4p_complex | 8 Ubiquitin_for_Transfer [cytoplasm] + YER087C_B_misf_G5 [endoplasmic reticulum] → 8 Ubiquitin [cytoplasm] + YER087C_B_misf_G6 [cytoplasm] | several | - | - | -
YER087C_B_COPII_ERGL_sec_Sec13p_Sec31p_Sec16p_Sed4p_Sec5p_Sec17p_complex: YER087C_B_COPII_common_ERGLA_Sec12p_Sar1p_Sec23p_Sec24p_Erv29p COPII formation | YER087C_B_COP_coated [endoplasmic reticulum] → YER087C_B_COP_coated [cytoplasm] | several | - | - | -
YER087C_B_COPII_ERGL_sec_Ypt1p_Uso1p_bug1p_Bet3p_Bet5p_Trs20p_Trs23p_Trs31p_Trs33p_complex: YER087C_B_COPII_common_ERGLA_Ypt1p_Uso1p_bug1p_Bet3p_Bet5p_Trs20p_Trs23p_Trs31p_Trs33p COPII fusion | H2O [cytoplasm] + GTP [cytoplasm] + YER087C_B_COP_coated [cytoplasm] → H+ [cytoplasm] + phosphate [cytoplasm] + GDP [cytoplasm] + YER087C_B [Golgi] | several | - | - | -
YER087C_B_GLER_COPI_formation_sec_Arf1p_Gea1p_Gea2p_Rer1p_Erd2p_Cop1p_Sec26p_Sec27p_Sec21p_Ret2p_Sec28p_Ret3p_complex: YER087C B mature GLER COPI formation Arf1p Gea1p Gea2p Rer1p Erd2p Cop1p Sec26p Sec27p Sec21p Ret2p Sec28p Ret3p | 2 H2O [cytoplasm] + 2 GTP [cytoplasm] + YER087C_B_mature [Golgi] → 2 H+ [cytoplasm] + 2 phosphate [cytoplasm] + 2 GDP [cytoplasm] + YER087C_B_mature_COPI_G1 [cytoplasm] | several | - | - | -
YER087C_B_GLER_COPI_uncoating_and_fission_sec_Rer1p_Ret2p_Cop1p_Sec27p_Sec21p_Bet1p_complex: YER087C B mature GLER COPI uncoating and fission Rer1p Ret2p Cop1p Sec27p Sec21p Bet1p | YER087C_B_mature_COPI_G1 [cytoplasm] → YER087C_B_mature [endoplasmic reticulum] | several | - | - | -
YER087C_B_GLER3_Final_demand: YER087C_B_mature_GLER3_final demand | YER087C_B_mature [endoplasmic reticulum] → YER087C_B_folding [endoplasmic reticulum membrane] | several | - | - | -
YER100W_Post_translation_PSTA_sec_BIP_NEFS_complex | 6 H2O [cytoplasm] + 6 ATP [cytoplasm] + YER100W_translocate_3 [cytoplasm] → 6 H+ [cytoplasm] + 6 phosphate [cytoplasm] + 6 ADP [cytoplasm] + YER100W [endoplasmic reticulum] | several | - | - | -
YER100W_ERADM_sec_Sbh1p_Sss1p_Ssh1p_Cdc48p_Ubx2p_Ufd1p_Npl4p_complex | 8 Ubiquitin_for_Transfer [cytoplasm] + YER100W_misf_G5 [endoplasmic reticulum] → 8 Ubiquitin [cytoplasm] + YER100W_misf_G6 [cytoplasm] | several | - | - | -
YER100W_COPII_ERGL_sec_Sec13p_Sec31p_Sec16p_Sed4p_Sec5p_Sec17p_complex: YER100W_COPII_common_ERGLA_Sec12p_Sar1p_Sec23p_Sec24p_Erv29p COPII formation | YER100W_COP_coated [endoplasmic reticulum] → YER100W_COP_coated [cytoplasm] | several | - | - | -
YER100W_COPII_ERGL_sec_Ypt1p_Uso1p_bug1p_Bet3p_Bet5p_Trs20p_Trs23p_Trs31p_Trs33p_complex: YER100W_COPII_common_ERGLA_Ypt1p_Uso1p_bug1p_Bet3p_Bet5p_Trs20p_Trs23p_Trs31p_Trs33p COPII fusion | H2O [cytoplasm] + GTP [cytoplasm] + YER100W_COP_coated [cytoplasm] → H+ [cytoplasm] + phosphate [cytoplasm] + GDP [cytoplasm] + YER100W [Golgi] | several | - | - | -
YER100W_GLER_COPI_formation_sec_Arf1p_Gea1p_Gea2p_Rer1p_Erd2p_Cop1p_Sec26p_Sec27p_Sec21p_Ret2p_Sec28p_Ret3p_complex: YER100W mature GLER COPI formation Arf1p Gea1p Gea2p Rer1p Erd2p Cop1p Sec26p Sec27p Sec21p Ret2p Sec28p Ret3p | 2 H2O [cytoplasm] + 2 GTP [cytoplasm] + YER100W_mature [Golgi] → 2 H+ [cytoplasm] + 2 phosphate [cytoplasm] + 2 GDP [cytoplasm] + YER100W_mature_COPI_G1 [cytoplasm] | several | - | - | -
YER100W_GLER_COPI_uncoating_and_fission_sec_Rer1p_Ret2p_Cop1p_Sec27p_Sec21p_Bet1p_complex: YER100W mature GLER COPI uncoating and fission Rer1p Ret2p Cop1p Sec27p Sec21p Bet1p | YER100W_mature_COPI_G1 [cytoplasm] → YER100W_mature [endoplasmic reticulum] | several | - | - | -
YER100W_GLER3_Final_demand: YER100W_mature_GLER3_final demand | YER100W_mature [endoplasmic reticulum] → YER100W_folding [endoplasmic reticulum membrane] | several | - | - | -
YFL025C_Post_translation_PSTB_sec_Get1_Get2_complex | YFL025C_translocate_2 [cytoplasm] → YFL025C [endoplasmic reticulum] | several | - | - | -
YFL025C_GPIRII_sec_Bst1p_complex: YFL025C_GPI_removes the acyl chain from the inositol_Bst1p | YFL025C_GPI_G1 [endoplasmic reticulum] → palmitate [endoplasmic reticulum membrane] + YFL025C_GPI_G2 [endoplasmic reticulum] | several | - | - | -
YFL025C_ERADM_sec_Sbh1p_Sss1p_Ssh1p_Cdc48p_Ubx2p_Ufd1p_Npl4p_complex: YFL025C GPI G6 M9 ERADM sec Sbh1p Sss1p Ssh1p Cdc48p Ubx2p Ufd1p Npl4p complex | 8 Ubiquitin_for_Transfer [cytoplasm] + YFL025C_GPI_G6_M9_misf_G5 [endoplasmic reticulum] → 8 Ubiquitin [cytoplasm] + YFL025C_GPI_G6_M9_misf_G6 [cytoplasm] | several | - | - | -
YFL025C_ERAD7A_sec_Dsk2p_Rad23p_Png1p_Uba1p_complex: YFL025C GPI G6 M9 ERAD sec Dsk2p Rad23p Png1p Uba1p complex | YFL025C_GPI_G6_M9_misf_G6 [cytoplasm] → 22 N-acetyl-alpha-D-glucosamine 1-phosphate [cytoplasm] + 77 D-mannose [endoplasmic reticulum] + YFL025C_misfolding [cytoplasm] | several | - | - | -
YFL025C_COPII_ERGL_sec_Sec13p_Sec31p_Sec16p_Sed4p_Sec5p_Sec17p_complex: YFL025C_GPI_G6_M8_COPII_GPI_ERGLB_Sec13p_Sec31p_Sec16p_Sed4p_Sec5p_Sec17p COPII formation | YFL025C_GPI_G6_M8_GPI_G1_COP [endoplasmic reticulum] → YFL025C_GPI_G6_M8_GPI_G2_COP [cytoplasm] | several | - | - | -
YFL025C_COPII_ERGL_sec_Ypt1p_Uso1p_bug1p_Bet3p_Bet5p_Trs20p_Trs23p_Trs31p_Trs33p_complex: YFL025C_GPI_G6_M8_COPII_GPI_ERGLB_Ypt1p_Uso1p_bug1p_Bet3p_Bet5p_Trs20p_Trs23p_Trs31p_Trs33p COPII fusion | H2O [cytoplasm] + GTP [cytoplasm] + YFL025C_GPI_G6_M8_GPI_G2_COP [cytoplasm] → H+ [cytoplasm] + phosphate [cytoplasm] + GDP [cytoplasm] + YFL025C_GPI_G6_M8 [Golgi] | several | - | - | -
YFL025C_GLER_COPI_formation_sec_Arf1p_Gea1p_Gea2p_Rer1p_Erd2p_Cop1p_Sec26p_Sec27p_Sec21p_Ret2p_Sec28p_Ret3p_complex: YFL025C GPI G6 M8 GNG G4 mature GLER COPI formation Arf1p Gea1p Gea2p Rer1p Erd2p Cop1p Sec26p Sec27p Sec21p Ret2p Sec28p Ret3p | 2 H2O [cytoplasm] + 2 GTP [cytoplasm] + YFL025C_GPI_G6_M8_GNG_G4_mature [Golgi] → 2 H+ [cytoplasm] + 2 phosphate [cytoplasm] + 2 GDP [cytoplasm] + YFL025C_GPI_G6_M8_GNG_G4_mature_COPI_G1 [cytoplasm] | several | - | - | -
YFL025C_GLER_COPI_uncoating_and_fission_sec_Rer1p_Ret2p_Cop1p_Sec27p_Sec21p_Bet1p_complex: YFL025C GPI G6 M8 GNG G4 mature GLER COPI uncoating and fission Rer1p Ret2p Cop1p Sec27p Sec21p Bet1p | YFL025C_GPI_G6_M8_GNG_G4_mature_COPI_G1 [cytoplasm] → YFL025C_mature [endoplasmic reticulum] | several | - | - | -
YFL025C_GLER3_Final_demand: YFL025C_GPI_G6_M8_GNG_G4_mature_GLER3_final demand | YFL025C_mature [endoplasmic reticulum] → YFL025C_folding [endoplasmic reticulum membrane] | several | - | - | -
YFL038C_Post_translation_PSTA_sec_BIP_NEFS_complex | 5 H2O [cytoplasm] + 5 ATP [cytoplasm] + YFL038C_translocate_3 [cytoplasm] → 5 H+ [cytoplasm] + 5 phosphate [cytoplasm] + 5 ADP [cytoplasm] + YFL038C [endoplasmic reticulum] | several | - | - | -
YFL038C_ERADL_sec_Sbh1p_Sss1p_Ssh1p_Cdc48p_Ubx2p_Ufd1p_Npl4p_complex: YFL038C_Survaliancecplx formation of misfoled protein_Yos9p_Hrd1p_Hrd3p | 8 Ubiquitin_for_Transfer [cytoplasm] + YFL038C_misf_G5 [endoplasmic reticulum] → 8 Ubiquitin [cytoplasm] + YFL038C_misf_G6 [cytoplasm] | several | - | - | -
YFL038C_COPII_ERGL_sec_Sec13p_Sec31p_Sec16p_Sed4p_Sec5p_Sec17p_complex: YFL038C_COPII_common_ERGLA_Sec12p_Sar1p_Sec23p_Sec24p_Erv29p COPII formation | YFL038C_COP_coated [endoplasmic reticulum] → YFL038C_COP_coated [cytoplasm] | several | - | - | -
YFL038C_COPII_ERGL_sec_Ypt1p_Uso1p_bug1p_Bet3p_Bet5p_Trs20p_Trs23p_Trs31p_Trs33p_complex: YFL038C_COPII_common_ERGLA_Ypt1p_Uso1p_bug1p_Bet3p_Bet5p_Trs20p_Trs23p_Trs31p_Trs33p COPII fusion | H2O [cytoplasm] + GTP [cytoplasm] + YFL038C_COP_coated [cytoplasm] → H+ [cytoplasm] + phosphate [cytoplasm] + GDP [cytoplasm] + YFL038C [Golgi] | several | - | - | -
YFL038C_transportFromGolgiToOthercompartment: YFL038C mature transportFromGolgiToOthercompartment | YFL038C_mature [Golgi] → YFL038C_folding [Golgi membrane] | several | - | - | -
YFR051C_Post_translation_PSTA_sec_BIP_NEFS_complex | 14 H2O [cytoplasm] + 14 ATP [cytoplasm] + YFR051C_translocate_3 [cytoplasm] → 14 H+ [cytoplasm] + 14 phosphate [cytoplasm] + 14 ADP [cytoplasm] + YFR051C [endoplasmic reticulum] | several | - | - | -
YFR051C_ERADL_sec_Sbh1p_Sss1p_Ssh1p_Cdc48p_Ubx2p_Ufd1p_Npl4p_complex: YFR051C_Survaliancecplx formation of misfoled protein_Yos9p_Hrd1p_Hrd3p | 8 Ubiquitin_for_Transfer [cytoplasm] + YFR051C_misf_G5 [endoplasmic reticulum] → 8 Ubiquitin [cytoplasm] + YFR051C_misf_G6 [cytoplasm] | several | - | - | -
YFR051C_COPII_ERGL_sec_Sec13p_Sec31p_Sec16p_Sed4p_Sec5p_Sec17p_complex: YFR051C_COPII_common_ERGLA_Sec12p_Sar1p_Sec23p_Sec24p_Erv29p COPII formation | YFR051C_COP_coated [endoplasmic reticulum] → YFR051C_COP_coated [cytoplasm] | several | - | - | -
YFR051C_COPII_ERGL_sec_Ypt1p_Uso1p_bug1p_Bet3p_Bet5p_Trs20p_Trs23p_Trs31p_Trs33p_complex: YFR051C_COPII_common_ERGLA_Ypt1p_Uso1p_bug1p_Bet3p_Bet5p_Trs20p_Trs23p_Trs31p_Trs33p COPII fusion | H2O [cytoplasm] + GTP [cytoplasm] + YFR051C_COP_coated [cytoplasm] → H+ [cytoplasm] + phosphate [cytoplasm] + GDP [cytoplasm] + YFR051C [Golgi] | several | - | - | -
YGL020C_co_translation_TC_sec_SPC_complex: YGL020C Signal peptidase | H2O [cytoplasm] + YGL020C_translocate_3 [cytoplasm] → YGL020C [endoplasmic reticulum] + YGL020C_sp [endoplasmic reticulum] | several | - | - | -
YGL020C_export_sp_to_c: YGL020C_export sp to cytosol | YGL020C_sp [endoplasmic reticulum] → YGL020C_sp [cytoplasm] | several | - | - | -
YGL020C_ERADM_sec_Sbh1p_Sss1p_Ssh1p_Cdc48p_Ubx2p_Ufd1p_Npl4p_complex | 8 Ubiquitin_for_Transfer [cytoplasm] + YGL020C_misf_G5 [endoplasmic reticulum] → 8 Ubiquitin [cytoplasm] + YGL020C_misf_G6 [cytoplasm] | several | - | - | -
YGL020C_COPII_ERGL_sec_Sec13p_Sec31p_Sec16p_Sed4p_Sec5p_Sec17p_complex: YGL020C_COPII_common_ERGLA_Sec12p_Sar1p_Sec23p_Sec24p_Erv29p COPII formation | YGL020C_COP_coated [endoplasmic reticulum] → YGL020C_COP_coated [cytoplasm] | several | - | - | -
YGL020C_COPII_ERGL_sec_Ypt1p_Uso1p_bug1p_Bet3p_Bet5p_Trs20p_Trs23p_Trs31p_Trs33p_complex: YGL020C_COPII_common_ERGLA_Ypt1p_Uso1p_bug1p_Bet3p_Bet5p_Trs20p_Trs23p_Trs31p_Trs33p COPII fusion | H2O [cytoplasm] + GTP [cytoplasm] + YGL020C_COP_coated [cytoplasm] → H+ [cytoplasm] + phosphate [cytoplasm] + GDP [cytoplasm] + YGL020C [Golgi] | several | - | - | -
YGL020C_GLER_COPI_formation_sec_Arf1p_Gea1p_Gea2p_Rer1p_Erd2p_Cop1p_Sec26p_Sec27p_Sec21p_Ret2p_Sec28p_Ret3p_complex: YGL020C mature GLER COPI formation Arf1p Gea1p Gea2p Rer1p Erd2p Cop1p Sec26p Sec27p Sec21p Ret2p Sec28p Ret3p | 2 H2O [cytoplasm] + 2 GTP [cytoplasm] + YGL020C_mature [Golgi] → 2 H+ [cytoplasm] + 2 phosphate [cytoplasm] + 2 GDP [cytoplasm] + YGL020C_mature_COPI_G1 [cytoplasm] | several | - | - | -
YGL020C_GLER_COPI_uncoating_and_fission_sec_Rer1p_Ret2p_Cop1p_Sec27p_Sec21p_Bet1p_complex: YGL020C mature GLER COPI uncoating and fission Rer1p Ret2p Cop1p Sec27p Sec21p Bet1p | YGL020C_mature_COPI_G1 [cytoplasm] → YGL020C_mature [endoplasmic reticulum] | several | - | - | -
YGL020C_GLER3_Final_demand: YGL020C_mature_GLER3_final demand | YGL020C_mature [endoplasmic reticulum] → YGL020C_folding [endoplasmic reticulum membrane] | several | - | - | -
YGL137W_Post_translation_PSTA_sec_BIP_NEFS_complex | 22 H2O [cytoplasm] + 22 ATP [cytoplasm] + YGL137W_translocate_3 [cytoplasm] → 22 H+ [cytoplasm] + 22 phosphate [cytoplasm] + 22 ADP [cytoplasm] + YGL137W [endoplasmic reticulum] | several | - | - | -
YGL137W_ERADL_sec_Sbh1p_Sss1p_Ssh1p_Cdc48p_Ubx2p_Ufd1p_Npl4p_complex: YGL137W_Survaliancecplx formation of misfoled protein_Yos9p_Hrd1p_Hrd3p | 8 Ubiquitin_for_Transfer [cytoplasm] + YGL137W_misf_G5 [endoplasmic reticulum] → 8 Ubiquitin [cytoplasm] + YGL137W_misf_G6 [cytoplasm] | several | - | - | -
YGL137W_COPII_ERGL_sec_Sec13p_Sec31p_Sec16p_Sed4p_Sec5p_Sec17p_complex: YGL137W_COPII_common_ERGLA_Sec12p_Sar1p_Sec23p_Sec24p_Erv29p COPII formation | YGL137W_COP_coated [endoplasmic reticulum] → YGL137W_COP_coated [cytoplasm] | several | - | - | -
YGL137W_COPII_ERGL_sec_Ypt1p_Uso1p_bug1p_Bet3p_Bet5p_Trs20p_Trs23p_Trs31p_Trs33p_complex: YGL137W_COPII_common_ERGLA_Ypt1p_Uso1p_bug1p_Bet3p_Bet5p_Trs20p_Trs23p_Trs31p_Trs33p COPII fusion | H2O [cytoplasm] + GTP [cytoplasm] + YGL137W_COP_coated [cytoplasm] → H+ [cytoplasm] + phosphate [cytoplasm] + GDP [cytoplasm] + YGL137W [Golgi] | several | - | - | -
YGL200C_co_translation_TC_sec_SPC_complex: YGL200C Signal peptidase | H2O [cytoplasm] + YGL200C_translocate_3 [cytoplasm] → YGL200C [endoplasmic reticulum] + YGL200C_sp [endoplasmic reticulum] | several | - | - | -
YGL200C_export_sp_to_c: YGL200C_export sp to cytosol | YGL200C_sp [endoplasmic reticulum] → YGL200C_sp [cytoplasm] | several | - | - | -
YGL200C_ERADM_sec_Sbh1p_Sss1p_Ssh1p_Cdc48p_Ubx2p_Ufd1p_Npl4p_complex | 8 Ubiquitin_for_Transfer [cytoplasm] + YGL200C_misf_G5 [endoplasmic reticulum] → 8 Ubiquitin [cytoplasm] + YGL200C_misf_G6 [cytoplasm] | several | - | - | -
YGL200C_COPII_ERGL_sec_Sec13p_Sec31p_Sec16p_Sed4p_Sec5p_Sec17p_complex: YGL200C_COPII_common_ERGLA_Sec12p_Sar1p_Sec23p_Sec24p_Erv29p COPII formation | YGL200C_COP_coated [endoplasmic reticulum] → YGL200C_COP_coated [cytoplasm] | several | - | - | -
YGL200C_COPII_ERGL_sec_Ypt1p_Uso1p_bug1p_Bet3p_Bet5p_Trs20p_Trs23p_Trs31p_Trs33p_complex: YGL200C_COPII_common_ERGLA_Ypt1p_Uso1p_bug1p_Bet3p_Bet5p_Trs20p_Trs23p_Trs31p_Trs33p COPII fusion | H2O [cytoplasm] + GTP [cytoplasm] + YGL200C_COP_coated [cytoplasm] → H+ [cytoplasm] + phosphate [cytoplasm] + GDP [cytoplasm] + YGL200C [Golgi] | several | - | - | -
YGL200C_GLER_COPI_formation_sec_Arf1p_Gea1p_Gea2p_Rer1p_Erd2p_Cop1p_Sec26p_Sec27p_Sec21p_Ret2p_Sec28p_Ret3p_complex: YGL200C mature GLER COPI formation Arf1p Gea1p Gea2p Rer1p Erd2p Cop1p Sec26p Sec27p Sec21p Ret2p Sec28p Ret3p | 2 H2O [cytoplasm] + 2 GTP [cytoplasm] + YGL200C_mature [Golgi] → 2 H+ [cytoplasm] + 2 phosphate [cytoplasm] + 2 GDP [cytoplasm] + YGL200C_mature_COPI_G1 [cytoplasm] | several | - | - | -
YGL200C_GLER_COPI_uncoating_and_fission_sec_Rer1p_Ret2p_Cop1p_Sec27p_Sec21p_Bet1p_complex: YGL200C mature GLER COPI uncoating and fission Rer1p Ret2p Cop1p Sec27p Sec21p Bet1p | YGL200C_mature_COPI_G1 [cytoplasm] → YGL200C_mature [endoplasmic reticulum] | several | - | - | -
YGL200C_GLER3_Final_demand: YGL200C_mature_GLER3_final demand | YGL200C_mature [endoplasmic reticulum] → YGL200C_folding [endoplasmic reticulum membrane] | several | - | - | -
YGL226C_A_co_translation_TC_sec_SPC_complex: YGL226C_A Signal peptidase | H2O [cytoplasm] + YGL226C_A_translocate_3 [cytoplasm] → YGL226C_A [endoplasmic reticulum] + YGL226C_A_sp [endoplasmic reticulum] | several | - | - | -
YGL226C_A_export_sp_to_c: YGL226C_A_export sp to cytosol | YGL226C_A_sp [endoplasmic reticulum] → YGL226C_A_sp [cytoplasm] | several | - | - | -
YGL226C_A_ERADM_sec_Sbh1p_Sss1p_Ssh1p_Cdc48p_Ubx2p_Ufd1p_Npl4p_complex | 8 Ubiquitin_for_Transfer [cytoplasm] + YGL226C_A_misf_G5 [endoplasmic reticulum] → 8 Ubiquitin [cytoplasm] + YGL226C_A_misf_G6 [cytoplasm] | several | - | - | -
YGL226C_A_COPII_ERGL_sec_Sec13p_Sec31p_Sec16p_Sed4p_Sec5p_Sec17p_complex: YGL226C_A_COPII_common_ERGLA_Sec12p_Sar1p_Sec23p_Sec24p_Erv29p COPII formation | YGL226C_A_COP_coated [endoplasmic reticulum] → YGL226C_A_COP_coated [cytoplasm] | several | - | - | -
YGL226C_A_COPII_ERGL_sec_Ypt1p_Uso1p_bug1p_Bet3p_Bet5p_Trs20p_Trs23p_Trs31p_Trs33p_complex: YGL226C_A_COPII_common_ERGLA_Ypt1p_Uso1p_bug1p_Bet3p_Bet5p_Trs20p_Trs23p_Trs31p_Trs33p COPII fusion | H2O [cytoplasm] + GTP [cytoplasm] + YGL226C_A_COP_coated [cytoplasm] → H+ [cytoplasm] + phosphate [cytoplasm] + GDP [cytoplasm] + YGL226C_A [Golgi] | several | - | - | -
YGL226C_A_GLER_COPI_formation_sec_Arf1p_Gea1p_Gea2p_Rer1p_Erd2p_Cop1p_Sec26p_Sec27p_Sec21p_Ret2p_Sec28p_Ret3p_complex: YGL226C A mature GLER COPI formation Arf1p Gea1p Gea2p Rer1p Erd2p Cop1p Sec26p Sec27p Sec21p Ret2p Sec28p Ret3p | 2 H2O [cytoplasm] + 2 GTP [cytoplasm] + YGL226C_A_mature [Golgi] → 2 H+ [cytoplasm] + 2 phosphate [cytoplasm] + 2 GDP [cytoplasm] + YGL226C_A_mature_COPI_G1 [cytoplasm] | several | - | - | -
YGL226C_A_GLER_COPI_uncoating_and_fission_sec_Rer1p_Ret2p_Cop1p_Sec27p_Sec21p_Bet1p_complex: YGL226C A mature GLER COPI uncoating and fission Rer1p Ret2p Cop1p Sec27p Sec21p Bet1p | YGL226C_A_mature_COPI_G1 [cytoplasm] → YGL226C_A_mature [endoplasmic reticulum] | several | - | - | -
YGR048W_Post_translation_PSTA_sec_BIP_NEFS_complex | 9 H2O [cytoplasm] + 9 ATP [cytoplasm] + YGR048W_translocate_3 [cytoplasm] → 9 H+ [cytoplasm] + 9 phosphate [cytoplasm] + 9 ADP [cytoplasm] + YGR048W [endoplasmic reticulum] | several | - | - | -
YGR048W_ERADL_sec_Sbh1p_Sss1p_Ssh1p_Cdc48p_Ubx2p_Ufd1p_Npl4p_complex: YGR048W_Survaliancecplx formation of misfoled protein_Yos9p_Hrd1p_Hrd3p | 8 Ubiquitin_for_Transfer [cytoplasm] + YGR048W_misf_G5 [endoplasmic reticulum] → 8 Ubiquitin [cytoplasm] + YGR048W_misf_G6 [cytoplasm] | several | - | - | -
YGR048W_COPII_ERGL_sec_Sec13p_Sec31p_Sec16p_Sed4p_Sec5p_Sec17p_complex: YGR048W_COPII_common_ERGLA_Sec12p_Sar1p_Sec23p_Sec24p_Erv29p COPII formation | YGR048W_COP_coated [endoplasmic reticulum] → YGR048W_COP_coated [cytoplasm] | several | - | - | -
YGR048W_COPII_ERGL_sec_Ypt1p_Uso1p_bug1p_Bet3p_Bet5p_Trs20p_Trs23p_Trs31p_Trs33p_complex: YGR048W_COPII_common_ERGLA_Ypt1p_Uso1p_bug1p_Bet3p_Bet5p_Trs20p_Trs23p_Trs31p_Trs33p COPII fusion | H2O [cytoplasm] + GTP [cytoplasm] + YGR048W_COP_coated [cytoplasm] → H+ [cytoplasm] + phosphate [cytoplasm] + GDP [cytoplasm] + YGR048W [Golgi] | several | - | - | -
YGR048W_GLER_COPI_formation_sec_Arf1p_Gea1p_Gea2p_Rer1p_Erd2p_Cop1p_Sec26p_Sec27p_Sec21p_Ret2p_Sec28p_Ret3p_complex: YGR048W mature GLER COPI formation Arf1p Gea1p Gea2p Rer1p Erd2p Cop1p Sec26p Sec27p Sec21p Ret2p Sec28p Ret3p | 2 H2O [cytoplasm] + 2 GTP [cytoplasm] + YGR048W_mature [Golgi] → 2 H+ [cytoplasm] + 2 phosphate [cytoplasm] + 2 GDP [cytoplasm] + YGR048W_mature_COPI_G1 [cytoplasm] | several | - | - | -
YGR048W_GLER_COPI_uncoating_and_fission_sec_Rer1p_Ret2p_Cop1p_Sec27p_Sec21p_Bet1p_complex: YGR048W mature GLER COPI uncoating and fission Rer1p Ret2p Cop1p Sec27p Sec21p Bet1p | YGR048W_mature_COPI_G1 [cytoplasm] → YGR048W_mature [endoplasmic reticulum] | several | - | - | -
YGR048W_GLER3_Final_demand: YGR048W_mature_GLER3_final demand | YGR048W_mature [endoplasmic reticulum] → YGR048W_folding [endoplasmic reticulum membrane] | several | - | - | -
YGR199W_Post_translation_PSTA_sec_BIP_NEFS_complex | 19 H2O [cytoplasm] + 19 ATP [cytoplasm] + YGR199W_translocate_3 [cytoplasm] → 19 H+ [cytoplasm] + 19 phosphate [cytoplasm] + 19 ADP [cytoplasm] + YGR199W [endoplasmic reticulum] | several | - | - | -
YGR199W_ERADM_sec_Sbh1p_Sss1p_Ssh1p_Cdc48p_Ubx2p_Ufd1p_Npl4p_complex: YGR199W M9 ERADM sec Sbh1p Sss1p Ssh1p Cdc48p Ubx2p Ufd1p Npl4p complex | 8 Ubiquitin_for_Transfer [cytoplasm] + YGR199W_M9_misf_G5 [endoplasmic reticulum] → 8 Ubiquitin [cytoplasm] + YGR199W_M9_misf_G6 [cytoplasm] | several | - | - | -
YGR199W_ERAD7A_sec_Dsk2p_Rad23p_Png1p_Uba1p_complex: YGR199W M9 ERAD sec Dsk2p Rad23p Png1p Uba1p complex | YGR199W_M9_misf_G6 [cytoplasm] → 6 N-acetyl-alpha-D-glucosamine 1-phosphate [cytoplasm] + 21 D-mannose [endoplasmic reticulum] + YGR199W_misfolding [cytoplasm] | several | - | - | -
YGR199W_COPII_ERGL_sec_Sec13p_Sec31p_Sec16p_Sed4p_Sec5p_Sec17p_complex: YGR199W_M8_COPII_common_ERGLA_Sec12p_Sar1p_Sec23p_Sec24p_Erv29p COPII formation | YGR199W_M8_COP_coated [endoplasmic reticulum] → YGR199W_M8_COP_coated [cytoplasm] | several | - | - | -
YGR199W_COPII_ERGL_sec_Ypt1p_Uso1p_bug1p_Bet3p_Bet5p_Trs20p_Trs23p_Trs31p_Trs33p_complex: YGR199W_M8_COPII_common_ERGLA_Ypt1p_Uso1p_bug1p_Bet3p_Bet5p_Trs20p_Trs23p_Trs31p_Trs33p COPII fusion | H2O [cytoplasm] + GTP [cytoplasm] + YGR199W_M8_COP_coated [cytoplasm] → H+ [cytoplasm] + phosphate [cytoplasm] + GDP [cytoplasm] + YGR199W_M8 [Golgi] | several | - | - | -
YGR199W_GLER_COPI_formation_sec_Arf1p_Gea1p_Gea2p_Rer1p_Erd2p_Cop1p_Sec26p_Sec27p_Sec21p_Ret2p_Sec28p_Ret3p_complex: YGR199W M8 GNG G4 mature GLER COPI formation Arf1p Gea1p Gea2p Rer1p Erd2p Cop1p Sec26p Sec27p Sec21p Ret2p Sec28p Ret3p | 2 H2O [cytoplasm] + 2 GTP [cytoplasm] + YGR199W_M8_GNG_G4_mature [Golgi] → 2 H+ [cytoplasm] + 2 phosphate [cytoplasm] + 2 GDP [cytoplasm] + YGR199W_M8_GNG_G4_mature_COPI_G1 [cytoplasm] | several | - | - | -
YGR199W_GLER_COPI_uncoating_and_fission_sec_Rer1p_Ret2p_Cop1p_Sec27p_Sec21p_Bet1p_complex: YGR199W M8 GNG G4 mature GLER COPI uncoating and fission Rer1p Ret2p Cop1p Sec27p Sec21p Bet1p | YGR199W_M8_GNG_G4_mature_COPI_G1 [cytoplasm] → YGR199W_mature [endoplasmic reticulum] | several | - | - | -
YGR199W_GLER3_Final_demand: YGR199W_M8_GNG_G4_mature_GLER3_final demand | YGR199W_mature [endoplasmic reticulum] → YGR199W_folding [endoplasmic reticulum membrane] | several | - | - | -
YGR284C_Post_translation_PSTA_sec_BIP_NEFS_complex | 8 H2O [cytoplasm] + 8 ATP [cytoplasm] + YGR284C_translocate_3 [cytoplasm] → 8 H+ [cytoplasm] + 8 phosphate [cytoplasm] + 8 ADP [cytoplasm] + YGR284C [endoplasmic reticulum] | several | - | - | -
YGR284C_ERADM_sec_Sbh1p_Sss1p_Ssh1p_Cdc48p_Ubx2p_Ufd1p_Npl4p_complex | 8 Ubiquitin_for_Transfer [cytoplasm] + YGR284C_misf_G5 [endoplasmic reticulum] → 8 Ubiquitin [cytoplasm] + YGR284C_misf_G6 [cytoplasm] | several | - | - | -
YGR284C_COPII_ERGL_sec_Sec13p_Sec31p_Sec16p_Sed4p_Sec5p_Sec17p_complex: YGR284C_COPII_common_ERGLA_Sec12p_Sar1p_Sec23p_Sec24p_Erv29p COPII formation | YGR284C_COP_coated [endoplasmic reticulum] → YGR284C_COP_coated [cytoplasm] | several | - | - | -
YGR284C_COPII_ERGL_sec_Ypt1p_Uso1p_bug1p_Bet3p_Bet5p_Trs20p_Trs23p_Trs31p_Trs33p_complex: YGR284C_COPII_common_ERGLA_Ypt1p_Uso1p_bug1p_Bet3p_Bet5p_Trs20p_Trs23p_Trs31p_Trs33p COPII fusion | H2O [cytoplasm] + GTP [cytoplasm] + YGR284C_COP_coated [cytoplasm] → H+ [cytoplasm] + phosphate [cytoplasm] + GDP [cytoplasm] + YGR284C [Golgi] | several | - | - | -
YGR284C_GLER_COPI_formation_sec_Arf1p_Gea1p_Gea2p_Rer1p_Erd2p_Cop1p_Sec26p_Sec27p_Sec21p_Ret2p_Sec28p_Ret3p_complex: YGR284C mature GLER COPI formation Arf1p Gea1p Gea2p Rer1p Erd2p Cop1p Sec26p Sec27p Sec21p Ret2p Sec28p Ret3p | 2 H2O [cytoplasm] + 2 GTP [cytoplasm] + YGR284C_mature [Golgi] → 2 H+ [cytoplasm] + 2 phosphate [cytoplasm] + 2 GDP [cytoplasm] + YGR284C_mature_COPI_G1 [cytoplasm] | several | - | - | -
YGR284C_GLER_COPI_uncoating_and_fission_sec_Rer1p_Ret2p_Cop1p_Sec27p_Sec21p_Bet1p_complex: YGR284C mature GLER COPI uncoating and fission Rer1p Ret2p Cop1p Sec27p Sec21p Bet1p | YGR284C_mature_COPI_G1 [cytoplasm] → YGR284C_mature [endoplasmic reticulum] | several | - | - | -
YGR284C_GLER3_Final_demand: YGR284C_mature_GLER3_final demand | YGR284C_mature [endoplasmic reticulum] → YGR284C_folding [endoplasmic reticulum membrane] | several | - | - | -
sec_Sec12p_Sar1p_Sec23p_Sec24p_Erv29p_Bet1p_Bos1p_complex_formation | YNR026C_folding [endoplasmic reticulum membrane] + 3 YPL218W_folding [endoplasmic reticulum membrane] + 3 YPR181C_folding [cytoplasm] + 3 YIL109C_folding [cytoplasm] + YIL004C_folding [endoplasmic reticulum membrane] + YLR078C_folding [endoplasmic reticulum membrane] + YGR284C_folding [endoplasmic reticulum membrane] → sec_Sec12p_Sar1p_Sec23p_Sec24p_Erv29p_Bet1p_Bos1p_complex [endoplasmic reticulum membrane] | several | - | - | -
YHR108W_Post_translation_PSTA_sec_BIP_NEFS_complex | 15 H2O [cytoplasm] + 15 ATP [cytoplasm] + YHR108W_translocate_3 [cytoplasm] → 15 H+ [cytoplasm] + 15 phosphate [cytoplasm] + 15 ADP [cytoplasm] + YHR108W [endoplasmic reticulum] | several | - | - | -
YHR108W_ERADL_sec_Sbh1p_Sss1p_Ssh1p_Cdc48p_Ubx2p_Ufd1p_Npl4p_complex: YHR108W_Survaliancecplx formation of misfoled protein_Yos9p_Hrd1p_Hrd3p | 8 Ubiquitin_for_Transfer [cytoplasm] + YHR108W_misf_G5 [endoplasmic reticulum] → 8 Ubiquitin [cytoplasm] + YHR108W_misf_G6 [cytoplasm] | several | - | - | -
YHR108W_COPII_ERGL_sec_Sec13p_Sec31p_Sec16p_Sed4p_Sec5p_Sec17p_complex: YHR108W_COPII_common_ERGLA_Sec12p_Sar1p_Sec23p_Sec24p_Erv29p COPII formation | YHR108W_COP_coated [endoplasmic reticulum] → YHR108W_COP_coated [cytoplasm] | several | - | - | -
YHR108W_COPII_ERGL_sec_Ypt1p_Uso1p_bug1p_Bet3p_Bet5p_Trs20p_Trs23p_Trs31p_Trs33p_complex: YHR108W_COPII_common_ERGLA_Ypt1p_Uso1p_bug1p_Bet3p_Bet5p_Trs20p_Trs23p_Trs31p_Trs33p COPII fusion | H2O [cytoplasm] + GTP [cytoplasm] + YHR108W_COP_coated [cytoplasm] → H+ [cytoplasm] + phosphate [cytoplasm] + GDP [cytoplasm] + YHR108W [Golgi] | several | - | - | -
YHR188C_co_translation_TC_sec_SPC_complex: YHR188C Signal peptidase | H2O [cytoplasm] + YHR188C_translocate_3 [cytoplasm] → YHR188C [endoplasmic reticulum] + YHR188C_sp [endoplasmic reticulum] | several | - | - | -
YHR188C_export_sp_to_c: YHR188C_export sp to cytosol | YHR188C_sp [endoplasmic reticulum] → YHR188C_sp [cytoplasm] | several | - | - | -
YHR188C_GPIRII_sec_Bst1p_complex: YHR188C_DSB_GPI_removes the acyl chain from the inositol_Bst1p | YHR188C_DSB_GPI_G1 [endoplasmic reticulum] → palmitate [endoplasmic reticulum membrane] + YHR188C_DSB_GPI_G2 [endoplasmic reticulum] | several | - | - | -
YHR188C_ERADM_sec_Sbh1p_Sss1p_Ssh1p_Cdc48p_Ubx2p_Ufd1p_Npl4p_complex: YHR188C DSB GPI G6 M9 ERADM sec Sbh1p Sss1p Ssh1p Cdc48p Ubx2p Ufd1p Npl4p complex | 8 Ubiquitin_for_Transfer [cytoplasm] + YHR188C_DSB_GPI_G6_M9_misf_G5 [endoplasmic reticulum] → 8 Ubiquitin [cytoplasm] + YHR188C_DSB_GPI_G6_M9_misf_G6 [cytoplasm] | several | - | - | -
YHR188C_ERAD7A_sec_Dsk2p_Rad23p_Png1p_Uba1p_complex: YHR188C DSB GPI G6 M9 ERAD sec Dsk2p Rad23p Png1p Uba1p complex | YHR188C_DSB_GPI_G6_M9_misf_G6 [cytoplasm] → 2 N-acetyl-alpha-D-glucosamine 1-phosphate [cytoplasm] + 7 D-mannose [endoplasmic reticulum] + YHR188C_misfolding [cytoplasm] | several | - | - | -
YHR188C_COPII_ERGL_sec_Sec13p_Sec31p_Sec16p_Sed4p_Sec5p_Sec17p_complex: YHR188C_DSB_GPI_G6_M8_COPII_GPI_ERGLB_Sec13p_Sec31p_Sec16p_Sed4p_Sec5p_Sec17p COPII formation | YHR188C_DSB_GPI_G6_M8_GPI_G1_COP [endoplasmic reticulum] → YHR188C_DSB_GPI_G6_M8_GPI_G2_COP [cytoplasm] | several | - | - | -
YHR188C_COPII_ERGL_sec_Ypt1p_Uso1p_bug1p_Bet3p_Bet5p_Trs20p_Trs23p_Trs31p_Trs33p_complex: YHR188C_DSB_GPI_G6_M8_COPII_GPI_ERGLB_Ypt1p_Uso1p_bug1p_Bet3p_Bet5p_Trs20p_Trs23p_Trs31p_Trs33p COPII fusion | H2O [cytoplasm] + GTP [cytoplasm] + YHR188C_DSB_GPI_G6_M8_GPI_G2_COP [cytoplasm] → H+ [cytoplasm] + phosphate [cytoplasm] + GDP [cytoplasm] + YHR188C_DSB_GPI_G6_M8 [Golgi] | several | - | - | -
YHR188C_GLER_COPI_formation_sec_Arf1p_Gea1p_Gea2p_Rer1p_Erd2p_Cop1p_Sec26p_Sec27p_Sec21p_Ret2p_Sec28p_Ret3p_complex: YHR188C DSB GPI G6 M8 GNG G4 mature GLER COPI formation Arf1p Gea1p Gea2p Rer1p Erd2p Cop1p Sec26p Sec27p Sec21p Ret2p Sec28p Ret3p | 2 H2O [cytoplasm] + 2 GTP [cytoplasm] + YHR188C_DSB_GPI_G6_M8_GNG_G4_mature [Golgi] → 2 H+ [cytoplasm] + 2 phosphate [cytoplasm] + 2 GDP [cytoplasm] + YHR188C_DSB_GPI_G6_M8_GNG_G4_mature_COPI_G1 [cytoplasm] | several | - | - | -
YHR188C_GLER_COPI_uncoating_and_fission_sec_Rer1p_Ret2p_Cop1p_Sec27p_Sec21p_Bet1p_complex: YHR188C DSB GPI G6 M8 GNG G4 mature GLER COPI uncoating and fission Rer1p Ret2p Cop1p Sec27p Sec21p Bet1p | YHR188C_DSB_GPI_G6_M8_GNG_G4_mature_COPI_G1 [cytoplasm] → YHR188C_mature [endoplasmic reticulum] | several | - | - | -
YHR188C_GLER3_Final_demand: YHR188C_DSB_GPI_G6_M8_GNG_G4_mature_GLER3_final demand | YHR188C_mature [endoplasmic reticulum] → YHR188C_folding [endoplasmic reticulum membrane] | several | - | - | -
YHR204W_co_translation_TC_sec_SPC_complex: YHR204W Signal peptidase | H2O [cytoplasm] + YHR204W_translocate_3 [cytoplasm] → YHR204W [endoplasmic reticulum] + YHR204W_sp [endoplasmic reticulum] | several | - | - | -
YHR204W_export_sp_to_c: YHR204W_export sp to cytosol | YHR204W_sp [endoplasmic reticulum] → YHR204W_sp [cytoplasm] | several | - | - | -
YHR204W_ERADL_sec_Sbh1p_Sss1p_Ssh1p_Cdc48p_Ubx2p_Ufd1p_Npl4p_complex: YHR204W_M9_Survaliancecplx formation of misfoled protein_Yos9p_Hrd1p_Hrd3p | 8 Ubiquitin_for_Transfer [cytoplasm] + YHR204W_M9_misf_G5 [endoplasmic reticulum] → 8 Ubiquitin [cytoplasm] + YHR204W_M9_misf_G6 [cytoplasm] | several | - | - | -
YHR204W_ERAD7A_sec_Dsk2p_Rad23p_Png1p_Uba1p_complex: YHR204W M9 ERAD sec Dsk2p Rad23p Png1p Uba1p complex | YHR204W_M9_misf_G6 [cytoplasm] → 8 N-acetyl-alpha-D-glucosamine 1-phosphate [cytoplasm] + 28 D-mannose [endoplasmic reticulum] + YHR204W_misfolding [cytoplasm] | several | - | - | -
YHR204W_COPII_ERGL_sec_Sec13p_Sec31p_Sec16p_Sed4p_Sec5p_Sec17p_complex: YHR204W_M8_COPII_common_ERGLA_Sec12p_Sar1p_Sec23p_Sec24p_Erv29p COPII formation | YHR204W_M8_COP_coated [endoplasmic reticulum] → YHR204W_M8_COP_coated [cytoplasm] | several | - | - | -
YHR204W_COPII_ERGL_sec_Ypt1p_Uso1p_bug1p_Bet3p_Bet5p_Trs20p_Trs23p_Trs31p_Trs33p_complex: YHR204W_M8_COPII_common_ERGLA_Ypt1p_Uso1p_bug1p_Bet3p_Bet5p_Trs20p_Trs23p_Trs31p_Trs33p COPII fusion | H2O [cytoplasm] + GTP [cytoplasm] + YHR204W_M8_COP_coated [cytoplasm] → H+ [cytoplasm] + phosphate [cytoplasm] + GDP [cytoplasm] + YHR204W_M8 [Golgi] | several | - | - | -
YHR204W_GLER_COPI_formation_sec_Arf1p_Gea1p_Gea2p_Rer1p_Erd2p_Cop1p_Sec26p_Sec27p_Sec21p_Ret2p_Sec28p_Ret3p_complex: YHR204W M8 GNG G4 mature GLER COPI formation Arf1p Gea1p Gea2p Rer1p Erd2p Cop1p Sec26p Sec27p Sec21p Ret2p Sec28p Ret3p | 2 H2O [cytoplasm] + 2 GTP [cytoplasm] + YHR204W_M8_GNG_G4_mature [Golgi] → 2 H+ [cytoplasm] + 2 phosphate [cytoplasm] + 2 GDP [cytoplasm] + YHR204W_M8_GNG_G4_mature_COPI_G1 [cytoplasm] | several | - | - | -